# ABC transporters - Halomonas sp. BDJS001
KEGG pathway habd02010
Organism: Halomonas sp. BDJS001 (Prokaryotes > Bacteria > other Gammaproteobacteria > Halomonas)
Genes are placed on KEGG's reference pathway by orthology. The organism may not use every step.
Class: Environmental Information Processing > Membrane transport

The ATP-binding cassette (ABC) transporters form one of the largest known protein families, and are widespread in bacteria, archaea, and eukaryotes. They couple ATP hydrolysis to active transport of a wide variety of substrates such as ions, sugars, lipids, sterols, peptides, proteins, and drugs. The structure of a prokaryotic ABC transporter usually consists of three components; typically two integral membrane proteins each having six transmembrane segments, two peripheral proteins that bind and hydrolyze ATP, and a periplasmic (or lipoprotein) substrate-binding protein. Many of the genes for the three components form operons as in fact observed in many bacterial and archaeal genomes. On the other hand, in a typical eukaryotic ABC transporter, the membrane spanning protein and the ATP-binding protein are fused, forming a multi-domain protein with the membrane-spanning domain (MSD) and the nucleotide-binding domain (NBD).

Interactions and regulation (reference wiring, genes placed by orthology):
Key: -> activation, -| inhibition, => induced expression, =| repressed expression, --- binding, -+- dissociation, ..> indirect effect, -/- lost interaction, ... state change.
Sulfate/Thiosulfate is linked to the complex of OM794_14020 [cysA] + cysW + cysT + cysP (relation type not given)
Orthophosphate is linked to the complex of pstB + pstA + OM794_22655 [pstC] + OM794_22650 [pstS] (relation type not given)
Tungstate is linked to the complex of OM794_07820 [tupC] + OM794_07825 [tupB] + OM794_07815 [tupA] (relation type not given)
L-Glutamine is linked to the complex of OM794_23100 [glnQ] + OM794_23105 [glnP] + OM794_23110 [glnH] (relation type not given)
Orthophosphoric monoester is linked to the complex of phnC + phnE + phnD (relation type not given)
4-Amino-5-hydroxymethyl-2-methylpyrimidine/N-Formyl-4-amino-5-aminomethyl-2-methylpyrimidine is linked to OM794_11330 [thiY] (relation type not given)
Fe3+ is linked to the complex of OM794_06875 [afuC] group (OM794_06875 [afuC], OM794_17670 [afuC], OM794_18750 [afuC], OM794_20040 [afuC]) + OM794_06880 [afuB] group (OM794_06880 [afuB], OM794_17665 [afuB], OM794_18745 [afuB], OM794_20035 [afuB]) + OM794_06870 [afuA] group (OM794_06870 [afuA], OM794_17675 [afuA], OM794_18740 [afuA], OM794_20045 [afuA]) (relation type not given)
Molybdate is linked to the complex of modF + OM794_16815 [modC] + modB + modA (relation type not given)
L-Amino acid is linked to the complex of OM794_21510 [aapP] + OM794_21505 [aapM] + OM794_21500 [aapQ] + OM794_21495 [aapJ] (relation type not given)
Putrescine is linked to the complex of OM794_14115 [potI] + potA + OM794_14130 [potF] (relation type not given)
L-Arginine/L-Ornithine is linked to the complex of OM794_14620 [aotM] + OM794_11200 [aotJ]/OM794_14625 [aotJ]/OM794_22950 [aotJ] (relation type not given)
S-Methyl-L-cysteine is linked to the complex of OM794_18090 [yxeO] + OM794_18095 [yxeN] + OM794_18100 [yxeM] (relation type not given)
Maltose/Maltodextrin is linked to the complex of ugpC/OM794_06145 [msmX] + malG + malF + malE (relation type not given)
Betaine/Choline/L-Proline is linked to the complex of OM794_16005 [proV] + OM794_16010 [proW] + OM794_07505 [proX] group (OM794_07505 [proX], OM794_09385 [proX], OM794_14555 [proX], OM794_16015 [proX]) (relation type not given)
Betaine/Choline/L-Proline is linked to the complex of OM794_11560 [opuBD]/OM794_11570 [opuBD] + OM794_11575 [opuC] (relation type not given)
Galactose oligosaccharide/Cyclomaltodextrin/Maltodextrin is linked to ugpC/OM794_06145 [msmX] (relation type not given)
L-Valine/L-Leucine/L-Isoleucine is linked to the complex of OM794_00680 [livF] group (OM794_00680 [livF], OM794_06980 [livF], OM794_08960 [livF], OM794_21975 [livF]) + OM794_00685 [livG] group (OM794_00685 [livG], OM794_06985 [livG], OM794_08955 [livG], OM794_21980 [livG]) + OM794_00670 [livM]/OM794_06990 [livM]/OM794_21985 [livM] + OM794_00675 [livH] group (OM794_00675 [livH], OM794_06995 [livH], OM794_08970 [livH], OM794_21990 [livH]) + OM794_00655 [livK] group (OM794_00655 [livK], OM794_07000 [livK], OM794_08965 [livK], OM794_13555 [livK], OM794_21995 [livK]) (relation type not given)
Melibiose/Raffinose/Isomaltotriose is linked to the complex of OM794_06145 [msmX] + OM794_18295 [msmG] + OM794_18300 [msmF] + OM794_18305 [msmE] (relation type not given)
Mannitol/D-Sorbitol is linked to the complex of ugpC/OM794_06145 [msmX] + OM794_05890 [smoG] + OM794_05885 [smoF] + OM794_05880 [smoE] (relation type not given)
D-Methionine is linked to the complex of OM794_12045 [metI] + OM794_12050 [metQ] (relation type not given)
Urea is linked to the complex of urtE + urtD + urtC + urtB + urtA (relation type not given)
Sucrose/Maltose/alpha,alpha-Trehalose is linked to OM794_06145 [msmX] (relation type not given)
Oligopeptide is linked to the complex of OM794_02490 [oppF] + OM794_02495 [oppC] + oppB + OM794_02505 [oppA] (relation type not given)
alpha,alpha-Trehalose/Maltose is linked to the complex of ugpC + OM794_13210 [thuG] + OM794_05185 [thuE]/OM794_13200 [thuE] (relation type not given)
Cellobiose is linked to OM794_06145 [msmX] (relation type not given)
alpha-1,5-L-Arabinobiose/alpha-1,5-L-Arabinotriose/alpha-1,5-L-Arabinotetraose is linked to OM794_06145 [msmX] (relation type not given)
Chitobiose is linked to OM794_06145 [msmX] (relation type not given)
Phospholipid is linked to the complex of OM794_08275 [mlaF]/OM794_11525 [mlaF] + mlaE/OM794_11520 [mlaE] + OM794_08290 [mlaC] + mlaD/OM794_11530 [mlaD] + OM794_08295 [mlaB] (relation type not given)
D-Glucose/D-Mannose is linked to the complex of OM794_06145 [msmX] + OM794_06140 [gtsC] + OM794_06135 [gtsB] + OM794_06130 [gtsA] (relation type not given)
L-Arabinose is linked to the complex of araG + araH + OM794_18365 [araF] (relation type not given)
AI-2/D-Ribose/D-Xylose is linked to the complex of OM794_18335 [rbsA] + OM794_18330 [rbsC] + OM794_18325 [rbsB] (relation type not given)
Erythritol is linked to the complex of OM794_15570 [eryE] + OM794_15565 [eryF] + OM794_15560 [eryG] (relation type not given)
sn-Glycerol 3-phosphate is linked to the complex of OM794_01190 [ugpC]/OM794_18670 [ugpC] + ugpE/OM794_18685 [ugpE] + ugpA/OM794_18680 [ugpA] + ugpB/OM794_18675 [ugpB] (relation type not given)
myo-Inositol is linked to the complex of OM794_20000 [inositol transport system ATP-binding protein] + OM794_20005 [inositol transport system permease protein] + OM794_19995 [inositol transport system substrate-binding protein] (relation type not given)
Glycerol is linked to the complex of OM794_09360 [glpS] + OM794_09345 [glpQ] + OM794_09350 [glpP] + OM794_09335 [glpV] + OM794_09355 [glpT] (relation type not given)

Genes:
cysP (OM794_14005): (GenBank) thiosulfate ABC transporter substrate-binding protein CysP [K02048]
cysT (OM794_14010): (GenBank) sulfate ABC transporter permease subunit CysT [K02046]
cysW (OM794_14015): (GenBank) sulfate ABC transporter permease subunit CysW [K02047]
OM794_14020: TOBE-like domain-containing protein [K02045; EC 7.3.2.3]
OM794_07815: substrate-binding domain-containing protein [K05772]
OM794_07825: ABC transporter permease [K05773]
OM794_07820: ATP-binding cassette domain-containing protein [K06857; EC 7.3.2.6]
OM794_11330: ABC transporter substrate-binding protein [K15598]
modA (OM794_16825): (GenBank) molybdate ABC transporter substrate-binding protein [K02020]
modB (OM794_16820): (GenBank) molybdate ABC transporter permease subunit [K02018]
OM794_16815: ABC transporter ATP-binding protein [K02017; EC 7.3.2.5]
modF (OM794_16945): (GenBank) molybdate ABC transporter ATP-binding protein ModF [K05776]
OM794_06870: extracellular solute-binding protein [K02012]
OM794_17675: Fe(3+) ABC transporter substrate-binding protein [K02012]
OM794_18740: ABC transporter substrate-binding protein [K02012]
OM794_20045: putative 2-aminoethylphosphonate ABC transporter substrate-binding protein [K02012]
OM794_06880: ABC transporter permease subunit [K02011]
OM794_17665: iron ABC transporter permease [K02011]
OM794_18745: iron ABC transporter permease [K02011]
OM794_20035: putative 2-aminoethylphosphonate ABC transporter permease subunit [K02011]
OM794_06875: ABC transporter ATP-binding protein [K02010; EC 7.2.2.7]
OM794_17670: ABC transporter ATP-binding protein [K02010; EC 7.2.2.7]
OM794_18750: ABC transporter ATP-binding protein [K02010; EC 7.2.2.7]
OM794_20040: putative 2-aminoethylphosphonate ABC transporter ATP-binding protein [K02010; EC 7.2.2.7]
OM794_14130: polyamine ABC transporter substrate-binding protein [K11073]
OM794_14115: ABC transporter permease subunit [K11074]
potA (OM794_14125): (GenBank) polyamine ABC transporter ATP-binding protein [K11076; EC 7.6.2.16]
OM794_07505: ABC transporter substrate-binding protein [K02002]
OM794_09385: choline ABC transporter substrate-binding protein [K02002]
OM794_14555: ABC transporter substrate-binding protein [K02002]
OM794_16015: glycine betaine ABC transporter substrate-binding protein [K02002]
OM794_16010: proline/glycine betaine ABC transporter permease [K02001]
OM794_16005: glycine betaine/L-proline ABC transporter ATP-binding protein [K02000; EC 7.6.2.9]
OM794_11575: ABC transporter substrate-binding protein [K05845]
OM794_11560: ABC transporter permease [K05846]
OM794_11570: ABC transporter permease [K05846]
malE (OM794_13130): (GenBank) maltose/maltodextrin ABC transporter substrate-binding protein MalE [K10108]
malF (OM794_13135): (GenBank) maltose ABC transporter permease MalF [K10109]
malG (OM794_13140): (GenBank) maltose ABC transporter permease MalG [K10110]
ugpC (OM794_05895): (GenBank) sn-glycerol-3-phosphate ABC transporter ATP-binding protein UgpC [K10111; EC 7.5.2.-]
ugpC (OM794_13180): (GenBank) sn-glycerol-3-phosphate ABC transporter ATP-binding protein UgpC [K10111; EC 7.5.2.-]
ugpC (OM794_13220): (GenBank) sn-glycerol-3-phosphate ABC transporter ATP-binding protein UgpC [K10111; EC 7.5.2.-]
ugpC (OM794_18285): (GenBank) sn-glycerol-3-phosphate ABC transporter ATP-binding protein UgpC [K10111; EC 7.5.2.-]
OM794_06145: ABC transporter ATP-binding protein [K10112; EC 7.5.2.-]
OM794_18305: extracellular solute-binding protein [K10117]
OM794_18300: sugar ABC transporter permease [K10118]
OM794_18295: carbohydrate ABC transporter permease [K10119]
OM794_05880: sugar ABC transporter substrate-binding protein [K10227]
OM794_05885: sugar ABC transporter permease [K10228]
OM794_05890: carbohydrate ABC transporter permease [K10229]
OM794_05185: ABC transporter substrate-binding protein [K10236]
OM794_13200: ABC transporter substrate-binding protein [K10236]
OM794_13210: carbohydrate ABC transporter permease [K10238]
OM794_08290: ABC transporter substrate-binding protein [K07323]
mlaD (OM794_08285): (GenBank) outer membrane lipid asymmetry maintenance protein MlaD [K02067]
OM794_11530: MCE family protein [K02067]
mlaE (OM794_08280): (GenBank) lipid asymmetry maintenance ABC transporter permease subunit MlaE [K02066]
OM794_11520: ABC transporter permease [K02066]
OM794_08295: STAS domain-containing protein [K07122]
OM794_08275: ATP-binding cassette domain-containing protein [K02065]
OM794_11525: ATP-binding cassette domain-containing protein [K02065]
OM794_06130: ABC transporter substrate-binding protein [K17315]
OM794_06135: sugar ABC transporter permease [K17316]
OM794_06140: carbohydrate ABC transporter permease [K17317]
OM794_18325: ABC transporter substrate-binding protein [K10439]
OM794_18330: ABC transporter permease [K10440]
OM794_18335: sugar ABC transporter ATP-binding protein [K10441; EC 7.5.2.7]
OM794_18365: arabinose ABC transporter substrate-binding protein [K10537]
araH (OM794_18355): (GenBank) L-arabinose ABC transporter permease AraH [K10538]
araG (OM794_18360): (GenBank) L-arabinose ABC transporter ATP-binding protein AraG [K10539; EC 7.5.2.12]
OM794_15560: D-ribose ABC transporter substrate-binding protein [K17202]
OM794_15565: ABC transporter permease [K17203]
OM794_15570: sugar ABC transporter ATP-binding protein [K17204]
OM794_19995: sugar ABC transporter substrate-binding protein [K17213]
OM794_20005: ABC transporter permease [K17214]
OM794_20000: sugar ABC transporter ATP-binding protein [K17215]
OM794_09335: ABC transporter substrate-binding protein [K17321]
OM794_09350: sugar ABC transporter permease [K17322]
OM794_09345: carbohydrate ABC transporter permease [K17323]
OM794_09360: ABC transporter ATP-binding protein [K17324]
OM794_09355: ABC transporter ATP-binding protein [K17325]
ugpB (OM794_01205): (GenBank) sn-glycerol-3-phosphate ABC transporter substrate-binding protein UgpB [K05813]
OM794_18675: ABC transporter substrate-binding protein [K05813]
ugpA (OM794_01200): (GenBank) sn-glycerol-3-phosphate ABC transporter permease UgpA [K05814]
OM794_18680: sugar ABC transporter permease [K05814]
ugpE (OM794_01195): (GenBank) sn-glycerol-3-phosphate ABC transporter permease UgpE [K05815]
OM794_18685: carbohydrate ABC transporter permease [K05815]
OM794_01190: sn-glycerol-3-phosphate import ATP-binding protein UgpC [K05816; EC 7.6.2.10]
OM794_18670: ABC transporter ATP-binding protein [K05816; EC 7.6.2.10]
OM794_22650: phosphate ABC transporter substrate-binding protein [K02040]
OM794_22655: ABC transporter permease subunit [K02037]
pstA (OM794_13690): (GenBank) phosphate ABC transporter permease PstA [K02038]
pstA (OM794_22660): (GenBank) phosphate ABC transporter permease PstA [K02038]
pstB (OM794_13685): (GenBank) phosphate ABC transporter ATP-binding protein PstB [K02036; EC 7.3.2.1]
pstB (OM794_22665): (GenBank) phosphate ABC transporter ATP-binding protein PstB [K02036; EC 7.3.2.1]
phnD (OM794_01660): (GenBank) phosphate/phosphite/phosphonate ABC transporter substrate-binding protein [K02044]
phnE (OM794_01670): (GenBank) phosphonate ABC transporter, permease protein PhnE [K02042]
phnE (OM794_01675): (GenBank) phosphonate ABC transporter, permease protein PhnE [K02042]
phnE (OM794_21535): (GenBank) phosphonate ABC transporter, permease protein PhnE [K02042]
phnE (OM794_21540): (GenBank) phosphonate ABC transporter, permease protein PhnE [K02042]
phnC (OM794_01665): (GenBank) phosphonate ABC transporter ATP-binding protein [K02041; EC 7.3.2.2]
OM794_23110: transporter substrate-binding domain-containing protein [K10036]
OM794_23105: amino acid ABC transporter permease [K10037]
OM794_23100: amino acid ABC transporter ATP-binding protein [K10038; EC 7.4.2.1]
OM794_21495: amino acid ABC transporter substrate-binding protein [K09969]
OM794_21500: amino acid ABC transporter permease [K09970]
OM794_21505: amino acid ABC transporter permease [K09971]
OM794_21510: amino acid ABC transporter ATP-binding protein [K09972; EC 7.4.2.1]
OM794_18100: amino acid ABC transporter substrate-binding protein [K16961]
OM794_18095: amino acid ABC transporter permease [K16962]
OM794_18090: amino acid ABC transporter ATP-binding protein [K16963]
OM794_11200: transporter substrate-binding domain-containing protein [K10022]
OM794_14625: transporter substrate-binding domain-containing protein [K10022]
OM794_22950: transporter substrate-binding domain-containing protein [K10022]
OM794_14620: ABC transporter permease [K10023]
OM794_00655: ABC transporter substrate-binding protein [K01999]
OM794_07000: ABC transporter substrate-binding protein [K01999]
OM794_08965: ABC transporter substrate-binding protein [K01999]
OM794_13555: ABC transporter substrate-binding protein [K01999]
OM794_21995: ABC transporter substrate-binding protein [K01999]
OM794_00675: branched-chain amino acid ABC transporter permease [K01997]
OM794_06995: branched-chain amino acid ABC transporter permease [K01997]
OM794_08970: branched-chain amino acid ABC transporter permease [K01997]
OM794_21990: branched-chain amino acid ABC transporter permease [K01997]
OM794_00670: branched-chain amino acid ABC transporter permease [K01998]
OM794_06990: branched-chain amino acid ABC transporter permease [K01998]
OM794_21985: branched-chain amino acid ABC transporter permease [K01998]
OM794_00685: ABC transporter ATP-binding protein [K01995]
OM794_06985: ABC transporter ATP-binding protein [K01995]
OM794_08955: ABC transporter ATP-binding protein [K01995]
OM794_21980: ABC transporter ATP-binding protein [K01995]
OM794_00680: ABC transporter ATP-binding protein [K01996]
OM794_06980: ABC transporter ATP-binding protein [K01996]
OM794_08960: ABC transporter ATP-binding protein [K01996]
OM794_21975: ABC transporter ATP-binding protein [K01996]
OM794_12050: MetQ/NlpA family ABC transporter substrate-binding protein [K02073]
OM794_12045: ABC transporter permease [K02072]
urtA (OM794_21240): (GenBank) urea ABC transporter substrate-binding protein [K11959]
urtB (OM794_21235): (GenBank) urea ABC transporter permease subunit UrtB [K11960]
urtC (OM794_21230): (GenBank) urea ABC transporter permease subunit UrtC [K11961]
urtD (OM794_21225): (GenBank) urea ABC transporter ATP-binding protein UrtD [K11962]
urtE (OM794_21220): (GenBank) urea ABC transporter ATP-binding subunit UrtE [K11963]
OM794_02505: peptide ABC transporter substrate-binding protein [K15580]
oppB (OM794_02500): (GenBank) oligopeptide ABC transporter permease OppB [K15581]
OM794_02495: ABC transporter permease subunit [K15582]
OM794_02490: ABC transporter ATP-binding protein [K10823]
OM794_11400: extracellular solute-binding protein [K13893]
